Alanine and Aspartate Metabolism in Atopobium vaginae PB189 T1 4
Subsystem of EMBL GEMs Atopobium vaginae PB189 T1 4, a genome-scale metabolic model of Atopobium vaginae PB189 T1 4. It holds 6 reactions and 5 genes.
The model file names no subsystems; reactions are grouped by the subsystem or pathway that their identifiers have in BiGG, VMH, KEGG or MetaCyc, so a group may be only a fragment of its pathway.

reaction | equation | compartment | EC | gene rule | PMID
Alanine racemase | L-Alanine ⇌ D-Alanine | cytosol | 5.1.1.1 | WP_006304033.1 | -
L-alanine transaminase | 2-Oxoglutarate + L-Alanine ⇌ L-Glutamate + Pyruvate | cytosol | 2.6.1.2 | WP_006303876.1 | -
Aspartate transaminase | 2-Oxoglutarate + L-Aspartate ⇌ L-Glutamate + Oxaloacetate | cytosol | 2.6.1.1 | WP_006303876.1 | -
L-asparaginase | L-Asparagine + H2O → L-Aspartate + Ammonium | cytosol | 3.5.1.38 | WP_006303979.1 | -
Asparagine synthase (glutamine-hydrolysing) | L-Aspartate + ATP + L-Glutamine + H2O → AMP + L-Asparagine + L-Glutamate + H+ + Diphosphate | cytosol | 6.3.5.4 | WP_081451229.1 | -
Asparagine synthetase | L-Aspartate + ATP + Ammonium → AMP + L-Asparagine + H+ + Diphosphate | cytosol | 6.3.1.1 | WP_006304089.1 | -

Genes: WP_006304033.1, WP_006303876.1, WP_006303979.1, WP_081451229.1, WP_006304089.1